One subsystem of AGORA2 Staphylococcus aureus M0001, a genome-scale metabolic model of Staphylococcus aureus M0001, version 2.01: 7 reactions and 8 genes.

1. 1-pyrroline-5-carboxylate dehydrogenase, EC 1.5.1.12
   1-Pyrroline-5-carboxylate + 2 H2O + NAD+ -> L-glutamate + H+ + NADH  (cytosol)
   Genes: SWC_RS14135

2. Glutamine Synthetase, EC 6.3.1.2
   ATP + L-glutamate + Ammonium -> ADP + L-glutamine + H+ + phosphate  (cytosol)
   Genes: 1157004.3.1961_18.peg

3. L-Glutamate:NADP+ oxidoreductase (transaminating), EC 1.4.1.13
   2 L-glutamate + NADP+ <-> 2-Oxoglutarate + L-glutamine + H+ + NADPH  (cytosol)
   Genes: SWC_RS17035 and SWC_RS17040

4. D-alanine transaminase, EC 2.6.1.21
   2-Oxoglutarate + D-alanine <-> D-Glutamate + Pyruvate  (cytosol)
   Genes: SWC_RS10370

5. glutamate racemase, EC 5.1.1.3
   D-Glutamate <-> L-glutamate  (cytosol)
   Genes: 1157004.3.1797.peg

6. glutamate synthase (NADH2), EC 1.4.1.13
   2-Oxoglutarate + L-glutamine + H+ + NADH -> 2 L-glutamate + NAD+  (cytosol)
   Genes: 1157004.3.1078_1.peg or 1157004.3.1079_2.peg

7. 1-pyrroline-5-carboxylate dehydrogenase, EC 1.5.1.12
   L-Glutamate 5-semialdehyde + H2O + NAD+ -> L-glutamate + 2 H+ + NADH  (cytosol)
   Genes: SWC_RS14135

Genes: SWC_RS10370, 1157004.3.1961_18.peg, SWC_RS17035, SWC_RS17040, 1157004.3.1797.peg, 1157004.3.1078_1.peg, 1157004.3.1079_2.peg, SWC_RS14135

Subsystem: Glutamate metabolism